A KEGG organism pathway
Organism: Clostridium botulinum Ba4 (Prokaryotes > Bacteria > Clostridia > Clostridium)
Genes are placed on KEGG's reference pathway by orthology. The organism may not use every step.

Reactions:
Acetaldehyde => Acetyl-CoA. Acetaldehyde + CoA + NAD+ <=> Acetyl-CoA + NADH + H+ (R00228, EC 1.2.1.10). Catalysed by acetaldehyde dehydrogenase / alcohol dehydrogenase: adhE (CLJ_B0401).
1-Hydroxymethylnaphthalene => 1-Naphthaldehyde. 1-Hydroxymethylnaphthalene + NAD+ <=> 1-Naphthaldehyde + NADH + H+ (R06917, EC 1.1.1.1). Catalysed by acetaldehyde dehydrogenase / alcohol dehydrogenase: adhE.
(2-Naphthyl)methanol => 2-Naphthaldehyde. (2-Naphthyl)methanol + NAD+ <=> 2-Naphthaldehyde + NADH + H+ (R06927, EC 1.1.1.1). Catalysed by acetaldehyde dehydrogenase / alcohol dehydrogenase: adhE.

Name of this pathway: Degradation of aromatic compounds - Clostridium botulinum Ba4
KEGG pathway cbi01220
Class: Pathway map
